Carbon fixation in photosynthetic organisms in Bifidobacterium merycicum
Subsystem of 78345.0 (lanl/friendlyNets), a genome-scale metabolic model of Bifidobacterium merycicum. It holds 3 reactions and 3 genes.
The model file names no subsystems; reactions are grouped by the subsystem or pathway that their identifiers have in BiGG, VMH, KEGG or MetaCyc, so a group may be only a fragment of its pathway.

reaction | equation | compartment | EC | gene rule | PMID
rxn01334_c0: Sedoheptulose 1,7-bisphosphate D-glyceraldehyde-3-phosphate-lyase | Sedoheptulose 1,7-bisphosphate ⇌ D-Erythrose4-phosphate + Glycerone-phosphate | cytosol | 4.1.2.-, 4.1.2.13 | KFI68979.1 | -
rxn00785_c0: D-Fructose 6-phosphate:D-glyceraldehyde-3-phosphate glycolaldehyde transferase | D-fructose-6-phosphate + Glyceraldehyde3-phosphate ⇌ D-Xylulose5-phosphate + D-Erythrose4-phosphate | cytosol | 2.2.1.1 | KFI70865.1 | -
rxn00548_c0: D-fructose-6-phosphate D-erythrose-4-phosphate-lyase (adding phosphate; acetyl-phosphate-forming) | Phosphate + D-fructose-6-phosphate → H2O + Acetylphosphate + D-Erythrose4-phosphate | cytosol | 4.1.2.22 | KFI70459.1 | -